One subsystem of HepG2 (SysBioChalmers/EnzymeConstrained_humanModels), a genome-scale metabolic model of an organism or community that the file does not name: 32 reactions and 10 genes.

reaction | equation | compartment | EC | gene rule | PMID
HMR_2117 | H+ + NADPH + O2 + vitamin D3 -> calcidiol + H2O + NADP+ | mitochondria | 1.14.13.- | CYP2E1 or CYP27A1 | -
HMR_2130 | 23s,25-dihydroxyvitamin D3 + H2O + NADP+ <-> calcidiol + H+ + NADPH + O2 | mitochondria | 1.14.13.- | COQ6 or CYP2E1 or CYP4V2 | -
HMR_2138 | calcidiol + H+ + NADPH + O2 -> (24R)-24,25-dihydroxycalciol + H2O + NADP+ | mitochondria | 1.14.13.126 | CYP24A1 | -
HMR_2140 | (24R)-24,25-dihydroxycalciol + H+ + NADH + O2 -> calcitetrol + H2O + NAD+ | mitochondria | 1.14.13.126 | CYP24A1 | -
HMR_2143 | calcitetrol + NADPH + O2 -> 24-oxo-1alpha,25-dihydroxyvitamin D3 + H+ + H2O + NADP+ | mitochondria | 1.14.13.- | COQ6 or CYP2E1 or CYP4V2 | -
HMR_2145 | 24-oxo-1alpha,25-dihydroxyvitamin D3 + H+ + NADPH + O2 -> 24-oxo-1alpha,23,25-trihydroxyvitamin D3 + H2O + NADP+ | mitochondria | 1.14.13.- | COQ6 or CYP2E1 or CYP4V2 | -
HMR_8006 | (24R)-24,25-dihydroxycalciol + H+ + NADPH + O2 -> calcitetrol + H2O + NADP+ | mitochondria | - | - | -
HMR_8008 | calcidiol + H+ + NADPH + O2 -> calcitriol + H2O + NADP+ | mitochondria | - | CYP27B1 | -
HMR_2128 | calcitriol + H+ + NADPH + O2 -> calcitroic acid + H2O + NADP+ | mitochondria | 1.14.13.126 | CYP24A1 | -
HMR_2132 | 23s,25-dihydroxyvitamin D3 + H+ + NADH + O2 -> 23S,25,26-trihydroxyvitamin D3 + H2O + NAD+ | mitochondria | 1.14.13.- | COQ6 or CYP2E1 or CYP4V2 | -
HMR_2134 | 23S,25,26-trihydroxyvitamin D3 + O2 -> 25-hydroxyvitamin D3-26,23-lactol + H2O2 | mitochondria | 1.14.13.- | COQ6 or CYP2E1 or CYP4V2 | -
HMR_2136 | 25-hydroxyvitamin D3-26,23-lactol + O2 -> 25-hydroxyvitamin D3-26,23-lactone + H2O2 | mitochondria | 1.14.13.- | COQ6 or CYP2E1 or CYP4V2 | -
HMR_7996 | H+ + NADPH + O2 + vitamin D2 -> 25-hydroxyvitamin D2 + H2O + NADP+ | mitochondria | 1.14.13.15 | CYP27A1 | -
HMR_7999 | 25-hydroxyvitamin D2 + H+ + NADPH + O2 -> 24R,25-dihyoxyvitamin D2 + H2O + NADP+ | mitochondria | 1.14.13.126 | CYP24A1 | -
HMR_8003 | 24R,25-dihyoxyvitamin D2 + H+ + NADPH + O2 -> 1-alpha,24R,25-trihydroxyvitamin D2 + H2O + NADP+ | mitochondria | - | - | -
HMR_8004 | 25-hydroxyvitamin D2 + H+ + NADPH + O2 -> 1-alpha,25-dihydroxyvitamin D2 + H2O + NADP+ | mitochondria | - | CYP27B1 | -
HMR_8005 | 1-alpha,25-dihydroxyvitamin D2 + H+ + NADPH + O2 -> 1-alpha,24R,25-trihydroxyvitamin D2 + H2O + NADP+ | mitochondria | - | - | -
HMR_8012 | lumisterol 3 <-> previtamin D3 | cytosol | - | - | -
HMR_8011 | previtamin D3 <-> provitamin D3 | cytosol | - | - | -
HMR 2114 | provitamin D3 -> vitamin D3 | cytosol | - | - | -
HMR_2115 | H+ + NADPH + O2 + vitamin D3 -> calcidiol + H2O + NADP+ | cytosol | 1.14.13.159 | CYP2R1 | -
HMR_2118 | calcidiol + H+ + NADPH + O2 -> calcitriol + H2O + NADP+ | cytosol | 1.14.13.13 | LRP2 or CUBN or CYP27B1 or GC | -
HMR_2129 | calcidiol + H+ + NADPH + O2 -> 23s,25-dihydroxyvitamin D3 + H2O + NADP+ | cytosol | 1.14.13.- | COQ6 or CYP2E1 or CYP4V2 | -
HMR_2131 | 23s,25-dihydroxyvitamin D3 + H+ + NADH + O2 -> 23S,25,26-trihydroxyvitamin D3 + H2O + NAD+ | cytosol | 1.14.13.- | COQ6 or CYP2E1 or CYP4V2 | -
HMR_2133 | 23S,25,26-trihydroxyvitamin D3 + O2 -> 25-hydroxyvitamin D3-26,23-lactol + H2O2 | cytosol | 1.14.13.- | COQ6 or CYP2E1 or CYP4V2 | -
HMR_2135 | 25-hydroxyvitamin D3-26,23-lactol + O2 -> 25-hydroxyvitamin D3-26,23-lactone + H2O2 | cytosol | 1.14.13.- | COQ6 or CYP2E1 or CYP4V2 | -
HMR_2137 | calcidiol + H+ + NADPH + O2 -> (24R)-24,25-dihydroxycalciol + H2O + NADP+ | cytosol | 1.14.13.126 | CYP24A1 | -
HMR_2139 | (24R)-24,25-dihydroxycalciol + H+ + NADH + O2 -> calcitetrol + H2O + NAD+ | cytosol | 1.14.13.126 | CYP24A1 | -
HMR_2142 | calcitetrol + NADPH + O2 -> 24-oxo-1alpha,25-dihydroxyvitamin D3 + H+ + H2O + NADP+ | cytosol | 1.14.13.- | COQ6 or CYP2E1 or CYP4V2 | -
HMR_2144 | 24-oxo-1alpha,25-dihydroxyvitamin D3 + H+ + NADPH + O2 -> 24-oxo-1alpha,23,25-trihydroxyvitamin D3 + H2O + NADP+ | cytosol | 1.14.13.- | COQ6 or CYP2E1 or CYP4V2 | -
HMR_8014 | previtamin D3 <-> vitamin D3 | cytosol | - | - | -
HMR_8013 | previtamin D3 <-> tachysterol 3 | cytosol | - | - | -

Subsystem: Vitamin D metabolism